iSynCJ816 (knicos/GEM): PHB byosynthesis
Organism: Synechocystis sp. PCC 6803
3 reactions and 4 genes.

1. B-ketotiolase (BKTIO_syn), EC 2.3.1.9
   2 Acetyl-CoA => Acetoacetyl-CoA + CoA  (cytosol)
   Genes: slr1993

2. acetoacetyl CoA reductase (AACOAR_syn), EC 1.1.1.36
   Acetoacetyl-CoA + H+ + NADPH => (R)-3-Hydroxybutanoyl-CoA + NADP+  (cytosol)
   Genes: slr1994

3. PHB synthetase (PHBS_syn), EC 2.3.1.-
   (R)-3-Hydroxybutanoyl-CoA <=> CoA + Poly-beta-hydroxybutyrate  (cytosol)
   Genes: slr1829 and slr1830